CDP-6-deoxy-D-gulose biosynthesis in an organism or community that the file does not name
Subsystem of SRR22360834_bin.7 (ParkinsonLab/Chicken_microbiome), a genome-scale metabolic model of an organism or community that the file does not name. It holds 5 reactions and 1 gene.

1. alpha-D-Glucose 1-phosphate 1,6-phosphomutase (rxn00704_c0), EC 5.4.2.2, 2.7.5.1
   Glucose-1-phosphate <=> D-glucose-6-phosphate  (cytosol)
   Genes: k141_14207_11166_9643
   KEGG R08639; MetaNetX MNXR102548

2. D-Ribose 1,5-phosphomutase (rxn00778_c0), EC 5.4.2.2, 2.7.5.1
   Ribose 1-phosphate <=> ribose-5-phosphate  (cytosol)
   Genes: k141_14207_11166_9643
   MetaNetX MNXR106810

3. alpha-D-Hexose 1-phosphate 1,6-phosphomutase (rxn02379_c0), EC 5.4.2.2, 2.7.5.1
   alpha-D-Hexose 1-phosphate <=> alpha-D-Hexose 6-phosphate  (cytosol)
   Genes: k141_14207_11166_9643
   KEGG R03319; MetaNetX MNXR108091

4. alpha-D-glucose 1,6-phosphomutase (rxn12204_c0), EC 5.4.2.2, 2.7.5.1
   Glucose-1-phosphate <=> beta-D-Glucose 6-phosphate  (cytosol)
   Genes: k141_14207_11166_9643

5. D-Ribose 1,5-phosphomutase (rxn15115_c0), EC 5.4.2.2, 2.7.5.1
   Ribose 1-phosphate <=> alpha-D-Ribose 5-phosphate  (cytosol)
   Genes: k141_14207_11166_9643